AGORA2 Acinetobacter guillouiae NIPH 991: Nucleotide salvage pathway
Organism: Acinetobacter guillouiae NIPH 991
4 reactions and 3 genes.

1. Adenine Phosphoribosyltransferase, EC 2.4.2.7, 2.4.2.8
   Adenine + 5-Phospho-alpha-D-ribose 1-diphosphate => AMP + Diphosphate  (cytosol)
   Genes: F964_RS20715

2. Guanine Phosphoribosyltransferase, EC 2.4.2.22, 2.4.2.7, 2.4.2.8
   Guanine + 5-Phospho-alpha-D-ribose 1-diphosphate => GMP + Diphosphate  (cytosol)
   Genes: F964_RS04340

3. Hypoxanthine Phosphoribosyltransferase (Hypoxanthine), EC 2.4.2.8
   Hypoxanthine + 5-Phospho-alpha-D-ribose 1-diphosphate => IMP + Diphosphate  (cytosol)
   Genes: F964_RS04340

4. uracil phosphoribosyltransferase, EC 2.4.2.9
   5-Phospho-alpha-D-ribose 1-diphosphate + uracil => Diphosphate + UMP  (cytosol)
   Genes: F964_RS08715 and unknown gene